Citric Acid Cycle in Staphylococcus capitis subsp. capitis
Subsystem of KBase model GCF_001028645.1, a genome-scale metabolic model of Staphylococcus capitis subsp. capitis. It holds 3 reactions and 6 genes.
The model file names no subsystems; reactions are grouped by the subsystem or pathway that their identifiers have in BiGG, VMH, KEGG or MetaCyc, so a group may be only a fragment of its pathway.

reaction | equation | compartment | EC | gene rule | PMID
rxn08528_c0: fumarate reductase | Fumarate + 2-Demethylmenaquinol 8 <-> Succinate + 2-Demethylmenaquinone 8 | cytosol | 1.3.99.1 | ayp1020_RS02295 or ayp1020_RS02290 or (ayp1020_RS02295 and ayp1020_RS02300) | -
rxn08527_c0: fumarate reductase | Fumarate + Menaquinol 8 <-> Succinate + Menaquinone 8 | cytosol | 1.3.99.1 | ayp1020_RS02295 or ayp1020_RS02290 or (ayp1020_RS02295 and ayp1020_RS02300) | -
rxn08901_c0: Malate dehydrogenase (menaquinone 8 as acceptor) | L-Malate + Menaquinone 8 -> Oxaloacetate + Menaquinol 8 | cytosol | 1.1.99.16 | ayp1020_RS09410 and ayp1020_RS07590 and ayp1020_RS08745 | -

Genes: ayp1020_RS02295, ayp1020_RS02290, ayp1020_RS02300, ayp1020_RS09410, ayp1020_RS07590, ayp1020_RS08745